OptFlux repository model iKF1028: genome-scale metabolic model of an organism that the file does not name

The model has 959 reactions, 834 metabolites and 0 genes. Metabolites by compartment: cytosol 746, extra_organism 88.
The model file names no subsystems; reactions are grouped by the subsystem or pathway that their identifiers have in BiGG, VMH, KEGG or MetaCyc, so a group may be only a fragment of its pathway.

Subsystems (reactions, genes):
- Reactions with no subsystem: 755, 0
- Transport: 112, 0
- Exchange and demand reactions: 92, 0

Biomass reaction ! bcj_biomass: 481 clpn170cyc + 915 Ornithine lipid (3-OH-14:0 2-OH-18:1) + 26830 L-Proline + 1201 clpn160 + 28231 L-Threonine + 37291 L-Arginine + 4673 L-Cysteine + 5493763 H2O + 674 Spermidine + 7151 L-Tryptophan + 17 CoA + 22 Heme + 22 FMN + 13237 L-Asparagine + 1669 dTTP + 22637 L-Isoleucine + 14225 L-Lysine + 22 Tetrahydrofolate + 12330 L-Tyrosine + 3374 dGTP + 11965 L-Histidine + 286 clpn190cyc + 15419 Glycogen + 7221 pe170cyc + 1030 pg190cyc + 4293 pe190cyc + 22 Folic acid + 20100 pe181 + 4 NADH + 42620 Glycine + 22 Ubiquinone-8 + 3374 dCTP + 34 NADPH + 1340 clpn181 + 29734 L-Aspartate + 179 NAD+ + 815 BCJ_acolipa + 22 Pyridoxal phosphate + 4824 pg181 + 1967 pg161 + 18374 L-Phenylalanine + 69967 L-Alanine + 39704 L-Valine + 17190 L-Glutamine + 23386 L-Glutamate + 2523 peptido_EC + 22 Riboflavin + 1733 pg170cyc + 15122 UTP + 11429 L-Methionine + 11 NADP+ + 18020 pe160 + 10 Succinyl-CoA + 15486 CTP + 22 FAD + 8196 pe161 + 915 Ornithine lipid (3-OH-16:0 2-OH-18:1) + 3327 Putrescine + 51607 L-Leucine + 20296 GTP + 22 Dihydrofolate + 1669 dATP + 4325 pg160 + 5993763 ATP + 26723 L-Serine + 546 clpn161 => 73754 Diphosphate + 100000 Power + 5977673 Orthophosphate + 5981000 H+ + 5981000 ADP